Reactions with no subsystem in Escherichia coli str. K-12 substr. MG1655 (part 58 of 165)
Subsystem of Merged_Matrix_Aarash_Sampling (opencobra/cobratoolbox), a genome-scale metabolic model of Escherichia coli str. K-12 substr. MG1655. It holds 21493 reactions and 207 genes.

reaction | equation | compartment | EC | gene rule | PMID
tl_elo_b2891_1_rib2 | 363 H2O + rib_70_elo1_b2891_1_cplx → 363 EF-G.GDP + 363 EF-Tu.GDP + 20 ala1_tRNA + 9 ala2_tRNA + 24 arg1_tRNA + argW_tRNA + 13 asn1_tRNA + 32 asp1_tRNA + 2 cysT_tRNA + fmet_tRNA + 17 gln1_tRNA + 2 gln2_tRNA + 40 glu1_tRNA + 19 gly1_tRNA + 6 glyU_tRNA + 726 H+ + 5 hisR_tRNA + 19 ile1_tRNA + 17 leu1_tRNA + leu2_tRNA + 11 leuU_tRNA + 20 lys1_tRNA + 8 met1_tRNA + 1820 mg2 + 9 phe1_tRNA + 726 Phosphate + 6 pro1_tRNA + proL_tRNA + rib_70_elo2_b2891_1_cplx + 11 ser1_tRNA + 5 ser2_tRNA + 3 ser3_tRNA + 7 serV_tRNA + 9 thr1_tRNA + thr2_tRNA + 6 thr3_tRNA + thrU_tRNA + 5 trpT_tRNA + 11 tyr1_tRNA + 10 val1_tRNA + 3 val2_tRNA + 9 val3_tRNA | several | - | - | -
tl_elo_b2891_21_rib1 | 7644 EF-G.GTP + 420 EF-Tu.GTP.ala1-tRNA + 189 EF-Tu.GTP.ala2-tRNA + 504 EF-Tu.GTP.arg1-tRNA + 21 EF-Tu.GTP.argW-tRNA + 273 EF-Tu.GTP.asn1-tRNA + 672 EF-Tu.GTP.asp1-tRNA + 42 EF-Tu.GTP.cysT-tRNA + 357 EF-Tu.GTP.gln1-tRNA + 42 EF-Tu.GTP.gln2-tRNA + 840 EF-Tu.GTP.glu1-tRNA + 399 EF-Tu.GTP.gly1-tRNA + 126 EF-Tu.GTP.glyU-tRNA + 105 EF-Tu.GTP.hisR-tRNA + 399 EF-Tu.GTP.ile1-tRNA + 357 EF-Tu.GTP.leu1-tRNA + 21 EF-Tu.GTP.leu2-tRNA + 231 EF-Tu.GTP.leuU-tRNA + 21 EF-Tu.GTP.leuZ-tRNA + 420 EF-Tu.GTP.lys1-tRNA + 168 EF-Tu.GTP.met1-tRNA + 189 EF-Tu.GTP.phe1-tRNA + 126 EF-Tu.GTP.pro1-tRNA + 21 EF-Tu.GTP.proL-tRNA + 231 EF-Tu.GTP.ser1-tRNA + 105 EF-Tu.GTP.ser2-tRNA + 63 EF-Tu.GTP.ser3-tRNA + 147 EF-Tu.GTP.serV-tRNA + 189 EF-Tu.GTP.thr1-tRNA + 21 EF-Tu.GTP.thr2-tRNA + 126 EF-Tu.GTP.thr3-tRNA + 21 EF-Tu.GTP.thrU-tRNA + 105 EF-Tu.GTP.trpT-tRNA + 231 EF-Tu.GTP.tyr1-tRNA + 210 EF-Tu.GTP.val1-tRNA + 63 EF-Tu.GTP.val2-tRNA + 189 EF-Tu.GTP.val3-tRNA + 38220 mg2 + rib_ini_b2891_21 → rib_70_elo1_b2891_21_cplx | several | - | - | -
tl_elo_b2891_21_rib2 | 7623 H2O + rib_70_elo1_b2891_21_cplx → 7623 EF-G.GDP + 7623 EF-Tu.GDP + 420 ala1_tRNA + 189 ala2_tRNA + 504 arg1_tRNA + 21 argW_tRNA + 273 asn1_tRNA + 672 asp1_tRNA + 42 cysT_tRNA + 21 fmet_tRNA + 357 gln1_tRNA + 42 gln2_tRNA + 840 glu1_tRNA + 399 gly1_tRNA + 126 glyU_tRNA + 15246 H+ + 105 hisR_tRNA + 399 ile1_tRNA + 357 leu1_tRNA + 21 leu2_tRNA + 231 leuU_tRNA + 420 lys1_tRNA + 168 met1_tRNA + 38220 mg2 + 189 phe1_tRNA + 15246 Phosphate + 126 pro1_tRNA + 21 proL_tRNA + rib_70_elo2_b2891_21_cplx + 231 ser1_tRNA + 105 ser2_tRNA + 63 ser3_tRNA + 147 serV_tRNA + 189 thr1_tRNA + 21 thr2_tRNA + 126 thr3_tRNA + 21 thrU_tRNA + 105 trpT_tRNA + 231 tyr1_tRNA + 210 val1_tRNA + 63 val2_tRNA + 189 val3_tRNA | several | - | - | -
tl_elo_b2892_16_rib1 | 9216 EF-G.GTP + 688 EF-Tu.GTP.ala1-tRNA + 192 EF-Tu.GTP.ala2-tRNA + 624 EF-Tu.GTP.arg1-tRNA + 64 EF-Tu.GTP.argX-tRNA + 336 EF-Tu.GTP.asn1-tRNA + 592 EF-Tu.GTP.asp1-tRNA + 80 EF-Tu.GTP.cysT-tRNA + 192 EF-Tu.GTP.gln1-tRNA + 208 EF-Tu.GTP.gln2-tRNA + 592 EF-Tu.GTP.glu1-tRNA + 640 EF-Tu.GTP.gly1-tRNA + 80 EF-Tu.GTP.glyT-tRNA + 128 EF-Tu.GTP.glyU-tRNA + 192 EF-Tu.GTP.hisR-tRNA + 464 EF-Tu.GTP.ile1-tRNA + 16 EF-Tu.GTP.ile2-tRNA + 704 EF-Tu.GTP.leu1-tRNA + 192 EF-Tu.GTP.leu2-tRNA + 176 EF-Tu.GTP.leuU-tRNA + 64 EF-Tu.GTP.leuW-tRNA + 112 EF-Tu.GTP.leuZ-tRNA + 256 EF-Tu.GTP.lys1-tRNA + 240 EF-Tu.GTP.met1-tRNA + 304 EF-Tu.GTP.phe1-tRNA + 208 EF-Tu.GTP.pro1-tRNA + 80 EF-Tu.GTP.pro2-tRNA + 96 EF-Tu.GTP.proL-tRNA + 96 EF-Tu.GTP.proM-tRNA + 80 EF-Tu.GTP.ser1-tRNA + 96 EF-Tu.GTP.ser3-tRNA + 32 EF-Tu.GTP.serT-tRNA + 208 EF-Tu.GTP.serV-tRNA + 112 EF-Tu.GTP.thr1-tRNA + 16 EF-Tu.GTP.thr2-tRNA + 112 EF-Tu.GTP.thr3-tRNA + 48 EF-Tu.GTP.thrU-tRNA + 128 EF-Tu.GTP.trpT-tRNA + 128 EF-Tu.GTP.tyr1-tRNA + 320 EF-Tu.GTP.val1-tRNA + 192 EF-Tu.GTP.val2-tRNA + 128 EF-Tu.GTP.val3-tRNA + 46080 mg2 + rib_ini_b2892_16 → rib_70_elo1_b2892_16_cplx | several | - | - | -
tl_elo_b2892_16_rib2 | 9200 H2O + rib_70_elo1_b2892_16_cplx → 9200 EF-G.GDP + 9200 EF-Tu.GDP + 688 ala1_tRNA + 192 ala2_tRNA + 624 arg1_tRNA + 64 argX_tRNA + 336 asn1_tRNA + 592 asp1_tRNA + 80 cysT_tRNA + 16 fmet_tRNA + 192 gln1_tRNA + 208 gln2_tRNA + 592 glu1_tRNA + 640 gly1_tRNA + 80 glyT_tRNA + 128 glyU_tRNA + 18400 H+ + 192 hisR_tRNA + 448 ile1_tRNA + 16 ile2_tRNA + 704 leu1_tRNA + 192 leu2_tRNA + 176 leuU_tRNA + 64 leuW_tRNA + 112 leuZ_tRNA + 256 lys1_tRNA + 240 met1_tRNA + 46080 mg2 + 304 phe1_tRNA + 18400 Phosphate + 208 pro1_tRNA + 80 pro2_tRNA + 96 proL_tRNA + 96 proM_tRNA + rib_70_elo2_b2892_16_cplx + 80 ser1_tRNA + 96 ser3_tRNA + 32 serT_tRNA + 208 serV_tRNA + 112 thr1_tRNA + 16 thr2_tRNA + 112 thr3_tRNA + 48 thrU_tRNA + 128 trpT_tRNA + 128 tyr1_tRNA + 320 val1_tRNA + 192 val2_tRNA + 128 val3_tRNA | several | - | - | -
tl_elo_b2892_1_rib1 | 576 EF-G.GTP + 43 EF-Tu.GTP.ala1-tRNA + 12 EF-Tu.GTP.ala2-tRNA + 39 EF-Tu.GTP.arg1-tRNA + 4 EF-Tu.GTP.argX-tRNA + 21 EF-Tu.GTP.asn1-tRNA + 37 EF-Tu.GTP.asp1-tRNA + 5 EF-Tu.GTP.cysT-tRNA + 12 EF-Tu.GTP.gln1-tRNA + 13 EF-Tu.GTP.gln2-tRNA + 37 EF-Tu.GTP.glu1-tRNA + 40 EF-Tu.GTP.gly1-tRNA + 5 EF-Tu.GTP.glyT-tRNA + 8 EF-Tu.GTP.glyU-tRNA + 12 EF-Tu.GTP.hisR-tRNA + 29 EF-Tu.GTP.ile1-tRNA + EF-Tu.GTP.ile2-tRNA + 44 EF-Tu.GTP.leu1-tRNA + 12 EF-Tu.GTP.leu2-tRNA + 11 EF-Tu.GTP.leuU-tRNA + 4 EF-Tu.GTP.leuW-tRNA + 7 EF-Tu.GTP.leuZ-tRNA + 16 EF-Tu.GTP.lys1-tRNA + 15 EF-Tu.GTP.met1-tRNA + 19 EF-Tu.GTP.phe1-tRNA + 13 EF-Tu.GTP.pro1-tRNA + 5 EF-Tu.GTP.pro2-tRNA + 6 EF-Tu.GTP.proL-tRNA + 6 EF-Tu.GTP.proM-tRNA + 5 EF-Tu.GTP.ser1-tRNA + 6 EF-Tu.GTP.ser3-tRNA + 2 EF-Tu.GTP.serT-tRNA + 13 EF-Tu.GTP.serV-tRNA + 7 EF-Tu.GTP.thr1-tRNA + EF-Tu.GTP.thr2-tRNA + 7 EF-Tu.GTP.thr3-tRNA + 3 EF-Tu.GTP.thrU-tRNA + 8 EF-Tu.GTP.trpT-tRNA + 8 EF-Tu.GTP.tyr1-tRNA + 20 EF-Tu.GTP.val1-tRNA + 12 EF-Tu.GTP.val2-tRNA + 8 EF-Tu.GTP.val3-tRNA + 2880 mg2 + rib_ini_b2892_1 → rib_70_elo1_b2892_1_cplx | several | - | - | -
tl_elo_b2892_1_rib2 | 575 H2O + rib_70_elo1_b2892_1_cplx → 575 EF-G.GDP + 575 EF-Tu.GDP + 43 ala1_tRNA + 12 ala2_tRNA + 39 arg1_tRNA + 4 argX_tRNA + 21 asn1_tRNA + 37 asp1_tRNA + 5 cysT_tRNA + fmet_tRNA + 12 gln1_tRNA + 13 gln2_tRNA + 37 glu1_tRNA + 40 gly1_tRNA + 5 glyT_tRNA + 8 glyU_tRNA + 1150 H+ + 12 hisR_tRNA + 28 ile1_tRNA + ile2_tRNA + 44 leu1_tRNA + 12 leu2_tRNA + 11 leuU_tRNA + 4 leuW_tRNA + 7 leuZ_tRNA + 16 lys1_tRNA + 15 met1_tRNA + 2880 mg2 + 19 phe1_tRNA + 1150 Phosphate + 13 pro1_tRNA + 5 pro2_tRNA + 6 proL_tRNA + 6 proM_tRNA + rib_70_elo2_b2892_1_cplx + 5 ser1_tRNA + 6 ser3_tRNA + 2 serT_tRNA + 13 serV_tRNA + 7 thr1_tRNA + thr2_tRNA + 7 thr3_tRNA + 3 thrU_tRNA + 8 trpT_tRNA + 8 tyr1_tRNA + 20 val1_tRNA + 12 val2_tRNA + 8 val3_tRNA | several | - | - | -
tl_elo_b2892_33_rib1 | 19008 EF-G.GTP + 1419 EF-Tu.GTP.ala1-tRNA + 396 EF-Tu.GTP.ala2-tRNA + 1287 EF-Tu.GTP.arg1-tRNA + 132 EF-Tu.GTP.argX-tRNA + 693 EF-Tu.GTP.asn1-tRNA + 1221 EF-Tu.GTP.asp1-tRNA + 165 EF-Tu.GTP.cysT-tRNA + 396 EF-Tu.GTP.gln1-tRNA + 429 EF-Tu.GTP.gln2-tRNA + 1221 EF-Tu.GTP.glu1-tRNA + 1320 EF-Tu.GTP.gly1-tRNA + 165 EF-Tu.GTP.glyT-tRNA + 264 EF-Tu.GTP.glyU-tRNA + 396 EF-Tu.GTP.hisR-tRNA + 957 EF-Tu.GTP.ile1-tRNA + 33 EF-Tu.GTP.ile2-tRNA + 1452 EF-Tu.GTP.leu1-tRNA + 396 EF-Tu.GTP.leu2-tRNA + 363 EF-Tu.GTP.leuU-tRNA + 132 EF-Tu.GTP.leuW-tRNA + 231 EF-Tu.GTP.leuZ-tRNA + 528 EF-Tu.GTP.lys1-tRNA + 495 EF-Tu.GTP.met1-tRNA + 627 EF-Tu.GTP.phe1-tRNA + 429 EF-Tu.GTP.pro1-tRNA + 165 EF-Tu.GTP.pro2-tRNA + 198 EF-Tu.GTP.proL-tRNA + 198 EF-Tu.GTP.proM-tRNA + 165 EF-Tu.GTP.ser1-tRNA + 198 EF-Tu.GTP.ser3-tRNA + 66 EF-Tu.GTP.serT-tRNA + 429 EF-Tu.GTP.serV-tRNA + 231 EF-Tu.GTP.thr1-tRNA + 33 EF-Tu.GTP.thr2-tRNA + 231 EF-Tu.GTP.thr3-tRNA + 99 EF-Tu.GTP.thrU-tRNA + 264 EF-Tu.GTP.trpT-tRNA + 264 EF-Tu.GTP.tyr1-tRNA + 660 EF-Tu.GTP.val1-tRNA + 396 EF-Tu.GTP.val2-tRNA + 264 EF-Tu.GTP.val3-tRNA + 95040 mg2 + rib_ini_b2892_33 → rib_70_elo1_b2892_33_cplx | several | - | - | -
tl_elo_b2892_33_rib2 | 18975 H2O + rib_70_elo1_b2892_33_cplx → 18975 EF-G.GDP + 18975 EF-Tu.GDP + 1419 ala1_tRNA + 396 ala2_tRNA + 1287 arg1_tRNA + 132 argX_tRNA + 693 asn1_tRNA + 1221 asp1_tRNA + 165 cysT_tRNA + 33 fmet_tRNA + 396 gln1_tRNA + 429 gln2_tRNA + 1221 glu1_tRNA + 1320 gly1_tRNA + 165 glyT_tRNA + 264 glyU_tRNA + 37950 H+ + 396 hisR_tRNA + 924 ile1_tRNA + 33 ile2_tRNA + 1452 leu1_tRNA + 396 leu2_tRNA + 363 leuU_tRNA + 132 leuW_tRNA + 231 leuZ_tRNA + 528 lys1_tRNA + 495 met1_tRNA + 95040 mg2 + 627 phe1_tRNA + 37950 Phosphate + 429 pro1_tRNA + 165 pro2_tRNA + 198 proL_tRNA + 198 proM_tRNA + rib_70_elo2_b2892_33_cplx + 165 ser1_tRNA + 198 ser3_tRNA + 66 serT_tRNA + 429 serV_tRNA + 231 thr1_tRNA + 33 thr2_tRNA + 231 thr3_tRNA + 99 thrU_tRNA + 264 trpT_tRNA + 264 tyr1_tRNA + 660 val1_tRNA + 396 val2_tRNA + 264 val3_tRNA | several | - | - | -
tl_elo_b2893_13_rib1 | 3055 EF-G.GTP + 286 EF-Tu.GTP.ala1-tRNA + 39 EF-Tu.GTP.ala2-tRNA + 26 EF-Tu.GTP.arg1-tRNA + 91 EF-Tu.GTP.asn1-tRNA + 221 EF-Tu.GTP.asp1-tRNA + 52 EF-Tu.GTP.cysT-tRNA + 104 EF-Tu.GTP.gln1-tRNA + 52 EF-Tu.GTP.gln2-tRNA + 117 EF-Tu.GTP.glu1-tRNA + 195 EF-Tu.GTP.gly1-tRNA + 39 EF-Tu.GTP.glyU-tRNA + 78 EF-Tu.GTP.hisR-tRNA + 156 EF-Tu.GTP.ile1-tRNA + 78 EF-Tu.GTP.leu1-tRNA + 52 EF-Tu.GTP.leu2-tRNA + 78 EF-Tu.GTP.leuU-tRNA + 39 EF-Tu.GTP.leuZ-tRNA + 286 EF-Tu.GTP.lys1-tRNA + 143 EF-Tu.GTP.met1-tRNA + 104 EF-Tu.GTP.phe1-tRNA + 91 EF-Tu.GTP.pro1-tRNA + 13 EF-Tu.GTP.pro2-tRNA + 13 EF-Tu.GTP.proL-tRNA + 26 EF-Tu.GTP.proM-tRNA + 13 EF-Tu.GTP.serT-tRNA + 130 EF-Tu.GTP.serV-tRNA + 78 EF-Tu.GTP.thr1-tRNA + 52 EF-Tu.GTP.thr2-tRNA + 26 EF-Tu.GTP.thr3-tRNA + 26 EF-Tu.GTP.thrU-tRNA + 13 EF-Tu.GTP.trpT-tRNA + 104 EF-Tu.GTP.tyr1-tRNA + 91 EF-Tu.GTP.val1-tRNA + 65 EF-Tu.GTP.val2-tRNA + 78 EF-Tu.GTP.val3-tRNA + 15275 mg2 + rib_ini_b2893_13 → rib_70_elo1_b2893_13_cplx | several | - | - | -
tl_elo_b2893_13_rib2 | 3042 H2O + rib_70_elo1_b2893_13_cplx → 3042 EF-G.GDP + 3042 EF-Tu.GDP + 286 ala1_tRNA + 39 ala2_tRNA + 26 arg1_tRNA + 91 asn1_tRNA + 221 asp1_tRNA + 52 cysT_tRNA + 13 fmet_tRNA + 104 gln1_tRNA + 52 gln2_tRNA + 117 glu1_tRNA + 195 gly1_tRNA + 39 glyU_tRNA + 6084 H+ + 78 hisR_tRNA + 156 ile1_tRNA + 78 leu1_tRNA + 52 leu2_tRNA + 78 leuU_tRNA + 39 leuZ_tRNA + 273 lys1_tRNA + 143 met1_tRNA + 15275 mg2 + 104 phe1_tRNA + 6084 Phosphate + 91 pro1_tRNA + 13 pro2_tRNA + 13 proL_tRNA + 26 proM_tRNA + rib_70_elo2_b2893_13_cplx + 13 serT_tRNA + 130 serV_tRNA + 78 thr1_tRNA + 52 thr2_tRNA + 26 thr3_tRNA + 26 thrU_tRNA + 13 trpT_tRNA + 104 tyr1_tRNA + 91 val1_tRNA + 65 val2_tRNA + 78 val3_tRNA | several | - | - | -
tl_elo_b2893_1_rib1 | 235 EF-G.GTP + 22 EF-Tu.GTP.ala1-tRNA + 3 EF-Tu.GTP.ala2-tRNA + 2 EF-Tu.GTP.arg1-tRNA + 7 EF-Tu.GTP.asn1-tRNA + 17 EF-Tu.GTP.asp1-tRNA + 4 EF-Tu.GTP.cysT-tRNA + 8 EF-Tu.GTP.gln1-tRNA + 4 EF-Tu.GTP.gln2-tRNA + 9 EF-Tu.GTP.glu1-tRNA + 15 EF-Tu.GTP.gly1-tRNA + 3 EF-Tu.GTP.glyU-tRNA + 6 EF-Tu.GTP.hisR-tRNA + 12 EF-Tu.GTP.ile1-tRNA + 6 EF-Tu.GTP.leu1-tRNA + 4 EF-Tu.GTP.leu2-tRNA + 6 EF-Tu.GTP.leuU-tRNA + 3 EF-Tu.GTP.leuZ-tRNA + 22 EF-Tu.GTP.lys1-tRNA + 11 EF-Tu.GTP.met1-tRNA + 8 EF-Tu.GTP.phe1-tRNA + 7 EF-Tu.GTP.pro1-tRNA + EF-Tu.GTP.pro2-tRNA + EF-Tu.GTP.proL-tRNA + 2 EF-Tu.GTP.proM-tRNA + EF-Tu.GTP.serT-tRNA + 10 EF-Tu.GTP.serV-tRNA + 6 EF-Tu.GTP.thr1-tRNA + 4 EF-Tu.GTP.thr2-tRNA + 2 EF-Tu.GTP.thr3-tRNA + 2 EF-Tu.GTP.thrU-tRNA + EF-Tu.GTP.trpT-tRNA + 8 EF-Tu.GTP.tyr1-tRNA + 7 EF-Tu.GTP.val1-tRNA + 5 EF-Tu.GTP.val2-tRNA + 6 EF-Tu.GTP.val3-tRNA + 1175 mg2 + rib_ini_b2893_1 → rib_70_elo1_b2893_1_cplx | several | - | - | -
tl_elo_b2893_1_rib2 | 234 H2O + rib_70_elo1_b2893_1_cplx → 234 EF-G.GDP + 234 EF-Tu.GDP + 22 ala1_tRNA + 3 ala2_tRNA + 2 arg1_tRNA + 7 asn1_tRNA + 17 asp1_tRNA + 4 cysT_tRNA + fmet_tRNA + 8 gln1_tRNA + 4 gln2_tRNA + 9 glu1_tRNA + 15 gly1_tRNA + 3 glyU_tRNA + 468 H+ + 6 hisR_tRNA + 12 ile1_tRNA + 6 leu1_tRNA + 4 leu2_tRNA + 6 leuU_tRNA + 3 leuZ_tRNA + 21 lys1_tRNA + 11 met1_tRNA + 1175 mg2 + 8 phe1_tRNA + 468 Phosphate + 7 pro1_tRNA + pro2_tRNA + proL_tRNA + 2 proM_tRNA + rib_70_elo2_b2893_1_cplx + serT_tRNA + 10 serV_tRNA + 6 thr1_tRNA + 4 thr2_tRNA + 2 thr3_tRNA + 2 thrU_tRNA + trpT_tRNA + 8 tyr1_tRNA + 7 val1_tRNA + 5 val2_tRNA + 6 val3_tRNA | several | - | - | -
tl_elo_b2893_6_rib1 | 1410 EF-G.GTP + 132 EF-Tu.GTP.ala1-tRNA + 18 EF-Tu.GTP.ala2-tRNA + 12 EF-Tu.GTP.arg1-tRNA + 42 EF-Tu.GTP.asn1-tRNA + 102 EF-Tu.GTP.asp1-tRNA + 24 EF-Tu.GTP.cysT-tRNA + 48 EF-Tu.GTP.gln1-tRNA + 24 EF-Tu.GTP.gln2-tRNA + 54 EF-Tu.GTP.glu1-tRNA + 90 EF-Tu.GTP.gly1-tRNA + 18 EF-Tu.GTP.glyU-tRNA + 36 EF-Tu.GTP.hisR-tRNA + 72 EF-Tu.GTP.ile1-tRNA + 36 EF-Tu.GTP.leu1-tRNA + 24 EF-Tu.GTP.leu2-tRNA + 36 EF-Tu.GTP.leuU-tRNA + 18 EF-Tu.GTP.leuZ-tRNA + 132 EF-Tu.GTP.lys1-tRNA + 66 EF-Tu.GTP.met1-tRNA + 48 EF-Tu.GTP.phe1-tRNA + 42 EF-Tu.GTP.pro1-tRNA + 6 EF-Tu.GTP.pro2-tRNA + 6 EF-Tu.GTP.proL-tRNA + 12 EF-Tu.GTP.proM-tRNA + 6 EF-Tu.GTP.serT-tRNA + 60 EF-Tu.GTP.serV-tRNA + 36 EF-Tu.GTP.thr1-tRNA + 24 EF-Tu.GTP.thr2-tRNA + 12 EF-Tu.GTP.thr3-tRNA + 12 EF-Tu.GTP.thrU-tRNA + 6 EF-Tu.GTP.trpT-tRNA + 48 EF-Tu.GTP.tyr1-tRNA + 42 EF-Tu.GTP.val1-tRNA + 30 EF-Tu.GTP.val2-tRNA + 36 EF-Tu.GTP.val3-tRNA + 7050 mg2 + rib_ini_b2893_6 → rib_70_elo1_b2893_6_cplx | several | - | - | -
tl_elo_b2893_6_rib2 | 1404 H2O + rib_70_elo1_b2893_6_cplx → 1404 EF-G.GDP + 1404 EF-Tu.GDP + 132 ala1_tRNA + 18 ala2_tRNA + 12 arg1_tRNA + 42 asn1_tRNA + 102 asp1_tRNA + 24 cysT_tRNA + 6 fmet_tRNA + 48 gln1_tRNA + 24 gln2_tRNA + 54 glu1_tRNA + 90 gly1_tRNA + 18 glyU_tRNA + 2808 H+ + 36 hisR_tRNA + 72 ile1_tRNA + 36 leu1_tRNA + 24 leu2_tRNA + 36 leuU_tRNA + 18 leuZ_tRNA + 126 lys1_tRNA + 66 met1_tRNA + 7050 mg2 + 48 phe1_tRNA + 2808 Phosphate + 42 pro1_tRNA + 6 pro2_tRNA + 6 proL_tRNA + 12 proM_tRNA + rib_70_elo2_b2893_6_cplx + 6 serT_tRNA + 60 serV_tRNA + 36 thr1_tRNA + 24 thr2_tRNA + 12 thr3_tRNA + 12 thrU_tRNA + 6 trpT_tRNA + 48 tyr1_tRNA + 42 val1_tRNA + 30 val2_tRNA + 36 val3_tRNA | several | - | - | -
tl_elo_b2913_12_rib1 | 4908 EF-G.GTP + 420 EF-Tu.GTP.ala1-tRNA + 120 EF-Tu.GTP.ala2-tRNA + 180 EF-Tu.GTP.arg1-tRNA + 252 EF-Tu.GTP.asn1-tRNA + 228 EF-Tu.GTP.asp1-tRNA + 48 EF-Tu.GTP.cysT-tRNA + 96 EF-Tu.GTP.gln1-tRNA + 60 EF-Tu.GTP.gln2-tRNA + 324 EF-Tu.GTP.glu1-tRNA + 348 EF-Tu.GTP.gly1-tRNA + 24 EF-Tu.GTP.glyT-tRNA + 36 EF-Tu.GTP.glyU-tRNA + 156 EF-Tu.GTP.hisR-tRNA + 336 EF-Tu.GTP.ile1-tRNA + 456 EF-Tu.GTP.leu1-tRNA + 36 EF-Tu.GTP.leu2-tRNA + 48 EF-Tu.GTP.leuU-tRNA + 36 EF-Tu.GTP.leuW-tRNA + 12 EF-Tu.GTP.leuZ-tRNA + 276 EF-Tu.GTP.lys1-tRNA + 96 EF-Tu.GTP.met1-tRNA + 156 EF-Tu.GTP.phe1-tRNA + 144 EF-Tu.GTP.pro1-tRNA + 12 EF-Tu.GTP.proL-tRNA + 48 EF-Tu.GTP.proM-tRNA + 48 EF-Tu.GTP.ser1-tRNA + 72 EF-Tu.GTP.ser2-tRNA + 72 EF-Tu.GTP.ser3-tRNA + 36 EF-Tu.GTP.serT-tRNA + 60 EF-Tu.GTP.serV-tRNA + 72 EF-Tu.GTP.thr1-tRNA + 72 EF-Tu.GTP.thr2-tRNA + 60 EF-Tu.GTP.thr3-tRNA + 12 EF-Tu.GTP.thrU-tRNA + 12 EF-Tu.GTP.trpT-tRNA + 108 EF-Tu.GTP.tyr1-tRNA + 216 EF-Tu.GTP.val1-tRNA + 48 EF-Tu.GTP.val2-tRNA + 72 EF-Tu.GTP.val3-tRNA + 24540 mg2 + rib_ini_b2913_12 → rib_70_elo1_b2913_12_cplx | several | - | - | -
tl_elo_b2913_12_rib2 | 4896 H2O + rib_70_elo1_b2913_12_cplx → 4896 EF-G.GDP + 4896 EF-Tu.GDP + 420 ala1_tRNA + 120 ala2_tRNA + 180 arg1_tRNA + 252 asn1_tRNA + 228 asp1_tRNA + 48 cysT_tRNA + 12 fmet_tRNA + 96 gln1_tRNA + 60 gln2_tRNA + 324 glu1_tRNA + 348 gly1_tRNA + 24 glyT_tRNA + 36 glyU_tRNA + 9792 H+ + 156 hisR_tRNA + 336 ile1_tRNA + 456 leu1_tRNA + 36 leu2_tRNA + 48 leuU_tRNA + 36 leuW_tRNA + 12 leuZ_tRNA + 276 lys1_tRNA + 96 met1_tRNA + 24540 mg2 + 156 phe1_tRNA + 9792 Phosphate + 144 pro1_tRNA + 12 proL_tRNA + 48 proM_tRNA + rib_70_elo2_b2913_12_cplx + 48 ser1_tRNA + 72 ser2_tRNA + 72 ser3_tRNA + 36 serT_tRNA + 60 serV_tRNA + 72 thr1_tRNA + 72 thr2_tRNA + 60 thr3_tRNA + 12 thrU_tRNA + 12 trpT_tRNA + 96 tyr1_tRNA + 216 val1_tRNA + 48 val2_tRNA + 72 val3_tRNA | several | - | - | -
tl_elo_b2913_1_rib1 | 409 EF-G.GTP + 35 EF-Tu.GTP.ala1-tRNA + 10 EF-Tu.GTP.ala2-tRNA + 15 EF-Tu.GTP.arg1-tRNA + 21 EF-Tu.GTP.asn1-tRNA + 19 EF-Tu.GTP.asp1-tRNA + 4 EF-Tu.GTP.cysT-tRNA + 8 EF-Tu.GTP.gln1-tRNA + 5 EF-Tu.GTP.gln2-tRNA + 27 EF-Tu.GTP.glu1-tRNA + 29 EF-Tu.GTP.gly1-tRNA + 2 EF-Tu.GTP.glyT-tRNA + 3 EF-Tu.GTP.glyU-tRNA + 13 EF-Tu.GTP.hisR-tRNA + 28 EF-Tu.GTP.ile1-tRNA + 38 EF-Tu.GTP.leu1-tRNA + 3 EF-Tu.GTP.leu2-tRNA + 4 EF-Tu.GTP.leuU-tRNA + 3 EF-Tu.GTP.leuW-tRNA + EF-Tu.GTP.leuZ-tRNA + 23 EF-Tu.GTP.lys1-tRNA + 8 EF-Tu.GTP.met1-tRNA + 13 EF-Tu.GTP.phe1-tRNA + 12 EF-Tu.GTP.pro1-tRNA + EF-Tu.GTP.proL-tRNA + 4 EF-Tu.GTP.proM-tRNA + 4 EF-Tu.GTP.ser1-tRNA + 6 EF-Tu.GTP.ser2-tRNA + 6 EF-Tu.GTP.ser3-tRNA + 3 EF-Tu.GTP.serT-tRNA + 5 EF-Tu.GTP.serV-tRNA + 6 EF-Tu.GTP.thr1-tRNA + 6 EF-Tu.GTP.thr2-tRNA + 5 EF-Tu.GTP.thr3-tRNA + EF-Tu.GTP.thrU-tRNA + EF-Tu.GTP.trpT-tRNA + 9 EF-Tu.GTP.tyr1-tRNA + 18 EF-Tu.GTP.val1-tRNA + 4 EF-Tu.GTP.val2-tRNA + 6 EF-Tu.GTP.val3-tRNA + 2045 mg2 + rib_ini_b2913_1 → rib_70_elo1_b2913_1_cplx | several | - | - | -
tl_elo_b2913_1_rib2 | 408 H2O + rib_70_elo1_b2913_1_cplx → 408 EF-G.GDP + 408 EF-Tu.GDP + 35 ala1_tRNA + 10 ala2_tRNA + 15 arg1_tRNA + 21 asn1_tRNA + 19 asp1_tRNA + 4 cysT_tRNA + fmet_tRNA + 8 gln1_tRNA + 5 gln2_tRNA + 27 glu1_tRNA + 29 gly1_tRNA + 2 glyT_tRNA + 3 glyU_tRNA + 816 H+ + 13 hisR_tRNA + 28 ile1_tRNA + 38 leu1_tRNA + 3 leu2_tRNA + 4 leuU_tRNA + 3 leuW_tRNA + leuZ_tRNA + 23 lys1_tRNA + 8 met1_tRNA + 2045 mg2 + 13 phe1_tRNA + 816 Phosphate + 12 pro1_tRNA + proL_tRNA + 4 proM_tRNA + rib_70_elo2_b2913_1_cplx + 4 ser1_tRNA + 6 ser2_tRNA + 6 ser3_tRNA + 3 serT_tRNA + 5 serV_tRNA + 6 thr1_tRNA + 6 thr2_tRNA + 5 thr3_tRNA + thrU_tRNA + trpT_tRNA + 8 tyr1_tRNA + 18 val1_tRNA + 4 val2_tRNA + 6 val3_tRNA | several | - | - | -
tl_elo_b2913_24_rib1 | 9816 EF-G.GTP + 840 EF-Tu.GTP.ala1-tRNA + 240 EF-Tu.GTP.ala2-tRNA + 360 EF-Tu.GTP.arg1-tRNA + 504 EF-Tu.GTP.asn1-tRNA + 456 EF-Tu.GTP.asp1-tRNA + 96 EF-Tu.GTP.cysT-tRNA + 192 EF-Tu.GTP.gln1-tRNA + 120 EF-Tu.GTP.gln2-tRNA + 648 EF-Tu.GTP.glu1-tRNA + 696 EF-Tu.GTP.gly1-tRNA + 48 EF-Tu.GTP.glyT-tRNA + 72 EF-Tu.GTP.glyU-tRNA + 312 EF-Tu.GTP.hisR-tRNA + 672 EF-Tu.GTP.ile1-tRNA + 912 EF-Tu.GTP.leu1-tRNA + 72 EF-Tu.GTP.leu2-tRNA + 96 EF-Tu.GTP.leuU-tRNA + 72 EF-Tu.GTP.leuW-tRNA + 24 EF-Tu.GTP.leuZ-tRNA + 552 EF-Tu.GTP.lys1-tRNA + 192 EF-Tu.GTP.met1-tRNA + 312 EF-Tu.GTP.phe1-tRNA + 288 EF-Tu.GTP.pro1-tRNA + 24 EF-Tu.GTP.proL-tRNA + 96 EF-Tu.GTP.proM-tRNA + 96 EF-Tu.GTP.ser1-tRNA + 144 EF-Tu.GTP.ser2-tRNA + 144 EF-Tu.GTP.ser3-tRNA + 72 EF-Tu.GTP.serT-tRNA + 120 EF-Tu.GTP.serV-tRNA + 144 EF-Tu.GTP.thr1-tRNA + 144 EF-Tu.GTP.thr2-tRNA + 120 EF-Tu.GTP.thr3-tRNA + 24 EF-Tu.GTP.thrU-tRNA + 24 EF-Tu.GTP.trpT-tRNA + 216 EF-Tu.GTP.tyr1-tRNA + 432 EF-Tu.GTP.val1-tRNA + 96 EF-Tu.GTP.val2-tRNA + 144 EF-Tu.GTP.val3-tRNA + 49080 mg2 + rib_ini_b2913_24 → rib_70_elo1_b2913_24_cplx | several | - | - | -
tl_elo_b2913_24_rib2 | 9792 H2O + rib_70_elo1_b2913_24_cplx → 9792 EF-G.GDP + 9792 EF-Tu.GDP + 840 ala1_tRNA + 240 ala2_tRNA + 360 arg1_tRNA + 504 asn1_tRNA + 456 asp1_tRNA + 96 cysT_tRNA + 24 fmet_tRNA + 192 gln1_tRNA + 120 gln2_tRNA + 648 glu1_tRNA + 696 gly1_tRNA + 48 glyT_tRNA + 72 glyU_tRNA + 19584 H+ + 312 hisR_tRNA + 672 ile1_tRNA + 912 leu1_tRNA + 72 leu2_tRNA + 96 leuU_tRNA + 72 leuW_tRNA + 24 leuZ_tRNA + 552 lys1_tRNA + 192 met1_tRNA + 49080 mg2 + 312 phe1_tRNA + 19584 Phosphate + 288 pro1_tRNA + 24 proL_tRNA + 96 proM_tRNA + rib_70_elo2_b2913_24_cplx + 96 ser1_tRNA + 144 ser2_tRNA + 144 ser3_tRNA + 72 serT_tRNA + 120 serV_tRNA + 144 thr1_tRNA + 144 thr2_tRNA + 120 thr3_tRNA + 24 thrU_tRNA + 24 trpT_tRNA + 192 tyr1_tRNA + 432 val1_tRNA + 96 val2_tRNA + 144 val3_tRNA | several | - | - | -
tl_elo_b2914_12_rib1 | 2616 EF-G.GTP + 252 EF-Tu.GTP.ala1-tRNA + 36 EF-Tu.GTP.ala2-tRNA + 72 EF-Tu.GTP.arg1-tRNA + 84 EF-Tu.GTP.asn1-tRNA + 168 EF-Tu.GTP.asp1-tRNA + 12 EF-Tu.GTP.cysT-tRNA + 84 EF-Tu.GTP.gln1-tRNA + 12 EF-Tu.GTP.gln2-tRNA + 132 EF-Tu.GTP.glu1-tRNA + 288 EF-Tu.GTP.gly1-tRNA + 12 EF-Tu.GTP.glyT-tRNA + 12 EF-Tu.GTP.glyU-tRNA + 48 EF-Tu.GTP.hisR-tRNA + 216 EF-Tu.GTP.ile1-tRNA + 24 EF-Tu.GTP.ile2-tRNA + 84 EF-Tu.GTP.leu1-tRNA + 24 EF-Tu.GTP.leu2-tRNA + 84 EF-Tu.GTP.leuU-tRNA + 156 EF-Tu.GTP.lys1-tRNA + 72 EF-Tu.GTP.met1-tRNA + 60 EF-Tu.GTP.phe1-tRNA + 48 EF-Tu.GTP.pro1-tRNA + 24 EF-Tu.GTP.pro2-tRNA + 12 EF-Tu.GTP.proL-tRNA + 12 EF-Tu.GTP.proM-tRNA + 48 EF-Tu.GTP.ser1-tRNA + 12 EF-Tu.GTP.ser3-tRNA + 12 EF-Tu.GTP.serT-tRNA + 48 EF-Tu.GTP.serV-tRNA + 60 EF-Tu.GTP.thr1-tRNA + 24 EF-Tu.GTP.thr2-tRNA + 12 EF-Tu.GTP.thr3-tRNA + 36 EF-Tu.GTP.thrU-tRNA + 12 EF-Tu.GTP.trpT-tRNA + 36 EF-Tu.GTP.tyr1-tRNA + 132 EF-Tu.GTP.val1-tRNA + 36 EF-Tu.GTP.val2-tRNA + 120 EF-Tu.GTP.val3-tRNA + 13080 mg2 + rib_ini_b2914_12 → rib_70_elo1_b2914_12_cplx | several | - | - | -
tl_elo_b2914_12_rib2 | 2604 H2O + rib_70_elo1_b2914_12_cplx → 2604 EF-G.GDP + 2604 EF-Tu.GDP + 252 ala1_tRNA + 36 ala2_tRNA + 72 arg1_tRNA + 84 asn1_tRNA + 168 asp1_tRNA + 12 cysT_tRNA + 12 fmet_tRNA + 84 gln1_tRNA + 12 gln2_tRNA + 132 glu1_tRNA + 288 gly1_tRNA + 12 glyT_tRNA + 12 glyU_tRNA + 5208 H+ + 48 hisR_tRNA + 216 ile1_tRNA + 24 ile2_tRNA + 84 leu1_tRNA + 24 leu2_tRNA + 84 leuU_tRNA + 144 lys1_tRNA + 72 met1_tRNA + 13080 mg2 + 60 phe1_tRNA + 5208 Phosphate + 48 pro1_tRNA + 24 pro2_tRNA + 12 proL_tRNA + 12 proM_tRNA + rib_70_elo2_b2914_12_cplx + 48 ser1_tRNA + 12 ser3_tRNA + 12 serT_tRNA + 48 serV_tRNA + 60 thr1_tRNA + 24 thr2_tRNA + 12 thr3_tRNA + 36 thrU_tRNA + 12 trpT_tRNA + 36 tyr1_tRNA + 132 val1_tRNA + 36 val2_tRNA + 120 val3_tRNA | several | - | - | -
tl_elo_b2914_1_rib1 | 218 EF-G.GTP + 21 EF-Tu.GTP.ala1-tRNA + 3 EF-Tu.GTP.ala2-tRNA + 6 EF-Tu.GTP.arg1-tRNA + 7 EF-Tu.GTP.asn1-tRNA + 14 EF-Tu.GTP.asp1-tRNA + EF-Tu.GTP.cysT-tRNA + 7 EF-Tu.GTP.gln1-tRNA + EF-Tu.GTP.gln2-tRNA + 11 EF-Tu.GTP.glu1-tRNA + 24 EF-Tu.GTP.gly1-tRNA + EF-Tu.GTP.glyT-tRNA + EF-Tu.GTP.glyU-tRNA + 4 EF-Tu.GTP.hisR-tRNA + 18 EF-Tu.GTP.ile1-tRNA + 2 EF-Tu.GTP.ile2-tRNA + 7 EF-Tu.GTP.leu1-tRNA + 2 EF-Tu.GTP.leu2-tRNA + 7 EF-Tu.GTP.leuU-tRNA + 13 EF-Tu.GTP.lys1-tRNA + 6 EF-Tu.GTP.met1-tRNA + 5 EF-Tu.GTP.phe1-tRNA + 4 EF-Tu.GTP.pro1-tRNA + 2 EF-Tu.GTP.pro2-tRNA + EF-Tu.GTP.proL-tRNA + EF-Tu.GTP.proM-tRNA + 4 EF-Tu.GTP.ser1-tRNA + EF-Tu.GTP.ser3-tRNA + EF-Tu.GTP.serT-tRNA + 4 EF-Tu.GTP.serV-tRNA + 5 EF-Tu.GTP.thr1-tRNA + 2 EF-Tu.GTP.thr2-tRNA + EF-Tu.GTP.thr3-tRNA + 3 EF-Tu.GTP.thrU-tRNA + EF-Tu.GTP.trpT-tRNA + 3 EF-Tu.GTP.tyr1-tRNA + 11 EF-Tu.GTP.val1-tRNA + 3 EF-Tu.GTP.val2-tRNA + 10 EF-Tu.GTP.val3-tRNA + 1090 mg2 + rib_ini_b2914_1 → rib_70_elo1_b2914_1_cplx | several | - | - | -
tl_elo_b2914_1_rib2 | 217 H2O + rib_70_elo1_b2914_1_cplx → 217 EF-G.GDP + 217 EF-Tu.GDP + 21 ala1_tRNA + 3 ala2_tRNA + 6 arg1_tRNA + 7 asn1_tRNA + 14 asp1_tRNA + cysT_tRNA + fmet_tRNA + 7 gln1_tRNA + gln2_tRNA + 11 glu1_tRNA + 24 gly1_tRNA + glyT_tRNA + glyU_tRNA + 434 H+ + 4 hisR_tRNA + 18 ile1_tRNA + 2 ile2_tRNA + 7 leu1_tRNA + 2 leu2_tRNA + 7 leuU_tRNA + 12 lys1_tRNA + 6 met1_tRNA + 1090 mg2 + 5 phe1_tRNA + 434 Phosphate + 4 pro1_tRNA + 2 pro2_tRNA + proL_tRNA + proM_tRNA + rib_70_elo2_b2914_1_cplx + 4 ser1_tRNA + ser3_tRNA + serT_tRNA + 4 serV_tRNA + 5 thr1_tRNA + 2 thr2_tRNA + thr3_tRNA + 3 thrU_tRNA + trpT_tRNA + 3 tyr1_tRNA + 11 val1_tRNA + 3 val2_tRNA + 10 val3_tRNA | several | - | - | -
tl_elo_b2914_6_rib1 | 1308 EF-G.GTP + 126 EF-Tu.GTP.ala1-tRNA + 18 EF-Tu.GTP.ala2-tRNA + 36 EF-Tu.GTP.arg1-tRNA + 42 EF-Tu.GTP.asn1-tRNA + 84 EF-Tu.GTP.asp1-tRNA + 6 EF-Tu.GTP.cysT-tRNA + 42 EF-Tu.GTP.gln1-tRNA + 6 EF-Tu.GTP.gln2-tRNA + 66 EF-Tu.GTP.glu1-tRNA + 144 EF-Tu.GTP.gly1-tRNA + 6 EF-Tu.GTP.glyT-tRNA + 6 EF-Tu.GTP.glyU-tRNA + 24 EF-Tu.GTP.hisR-tRNA + 108 EF-Tu.GTP.ile1-tRNA + 12 EF-Tu.GTP.ile2-tRNA + 42 EF-Tu.GTP.leu1-tRNA + 12 EF-Tu.GTP.leu2-tRNA + 42 EF-Tu.GTP.leuU-tRNA + 78 EF-Tu.GTP.lys1-tRNA + 36 EF-Tu.GTP.met1-tRNA + 30 EF-Tu.GTP.phe1-tRNA + 24 EF-Tu.GTP.pro1-tRNA + 12 EF-Tu.GTP.pro2-tRNA + 6 EF-Tu.GTP.proL-tRNA + 6 EF-Tu.GTP.proM-tRNA + 24 EF-Tu.GTP.ser1-tRNA + 6 EF-Tu.GTP.ser3-tRNA + 6 EF-Tu.GTP.serT-tRNA + 24 EF-Tu.GTP.serV-tRNA + 30 EF-Tu.GTP.thr1-tRNA + 12 EF-Tu.GTP.thr2-tRNA + 6 EF-Tu.GTP.thr3-tRNA + 18 EF-Tu.GTP.thrU-tRNA + 6 EF-Tu.GTP.trpT-tRNA + 18 EF-Tu.GTP.tyr1-tRNA + 66 EF-Tu.GTP.val1-tRNA + 18 EF-Tu.GTP.val2-tRNA + 60 EF-Tu.GTP.val3-tRNA + 6540 mg2 + rib_ini_b2914_6 → rib_70_elo1_b2914_6_cplx | several | - | - | -
tl_elo_b2914_6_rib2 | 1302 H2O + rib_70_elo1_b2914_6_cplx → 1302 EF-G.GDP + 1302 EF-Tu.GDP + 126 ala1_tRNA + 18 ala2_tRNA + 36 arg1_tRNA + 42 asn1_tRNA + 84 asp1_tRNA + 6 cysT_tRNA + 6 fmet_tRNA + 42 gln1_tRNA + 6 gln2_tRNA + 66 glu1_tRNA + 144 gly1_tRNA + 6 glyT_tRNA + 6 glyU_tRNA + 2604 H+ + 24 hisR_tRNA + 108 ile1_tRNA + 12 ile2_tRNA + 42 leu1_tRNA + 12 leu2_tRNA + 42 leuU_tRNA + 72 lys1_tRNA + 36 met1_tRNA + 6540 mg2 + 30 phe1_tRNA + 2604 Phosphate + 24 pro1_tRNA + 12 pro2_tRNA + 6 proL_tRNA + 6 proM_tRNA + rib_70_elo2_b2914_6_cplx + 24 ser1_tRNA + 6 ser3_tRNA + 6 serT_tRNA + 24 serV_tRNA + 30 thr1_tRNA + 12 thr2_tRNA + 6 thr3_tRNA + 18 thrU_tRNA + 6 trpT_tRNA + 18 tyr1_tRNA + 66 val1_tRNA + 18 val2_tRNA + 60 val3_tRNA | several | - | - | -
tl_elo_b2925_10_rib1 | 3580 EF-G.GTP + 290 EF-Tu.GTP.ala1-tRNA + 20 EF-Tu.GTP.ala2-tRNA + 60 EF-Tu.GTP.arg1-tRNA + 180 EF-Tu.GTP.asn1-tRNA + 210 EF-Tu.GTP.asp1-tRNA + 40 EF-Tu.GTP.cysT-tRNA + 130 EF-Tu.GTP.gln1-tRNA + 20 EF-Tu.GTP.gln2-tRNA + 220 EF-Tu.GTP.glu1-tRNA + 310 EF-Tu.GTP.gly1-tRNA + 130 EF-Tu.GTP.hisR-tRNA + 210 EF-Tu.GTP.ile1-tRNA + 260 EF-Tu.GTP.leu1-tRNA + 10 EF-Tu.GTP.leu2-tRNA + 250 EF-Tu.GTP.lys1-tRNA + 70 EF-Tu.GTP.met1-tRNA + 130 EF-Tu.GTP.phe1-tRNA + 130 EF-Tu.GTP.pro1-tRNA + 10 EF-Tu.GTP.pro2-tRNA + 10 EF-Tu.GTP.proM-tRNA + 80 EF-Tu.GTP.ser1-tRNA + 110 EF-Tu.GTP.ser2-tRNA + 10 EF-Tu.GTP.ser3-tRNA + 50 EF-Tu.GTP.serV-tRNA + 100 EF-Tu.GTP.thr1-tRNA + 70 EF-Tu.GTP.thr2-tRNA + 40 EF-Tu.GTP.trpT-tRNA + 130 EF-Tu.GTP.tyr1-tRNA + 150 EF-Tu.GTP.val1-tRNA + 10 EF-Tu.GTP.val2-tRNA + 140 EF-Tu.GTP.val3-tRNA + 17900 mg2 + rib_ini_b2925_10 → rib_70_elo1_b2925_10_cplx | several | - | - | -
tl_elo_b2925_10_rib2 | 3570 H2O + rib_70_elo1_b2925_10_cplx → 3570 EF-G.GDP + 3570 EF-Tu.GDP + 290 ala1_tRNA + 20 ala2_tRNA + 60 arg1_tRNA + 180 asn1_tRNA + 210 asp1_tRNA + 40 cysT_tRNA + 10 fmet_tRNA + 130 gln1_tRNA + 20 gln2_tRNA + 220 glu1_tRNA + 310 gly1_tRNA + 7140 H+ + 130 hisR_tRNA + 210 ile1_tRNA + 250 leu1_tRNA + 10 leu2_tRNA + 250 lys1_tRNA + 70 met1_tRNA + 17900 mg2 + 130 phe1_tRNA + 7140 Phosphate + 130 pro1_tRNA + 10 pro2_tRNA + 10 proM_tRNA + rib_70_elo2_b2925_10_cplx + 80 ser1_tRNA + 110 ser2_tRNA + 10 ser3_tRNA + 50 serV_tRNA + 100 thr1_tRNA + 70 thr2_tRNA + 40 trpT_tRNA + 130 tyr1_tRNA + 150 val1_tRNA + 10 val2_tRNA + 140 val3_tRNA | several | - | - | -
tl_elo_b2925_1_rib1 | 358 EF-G.GTP + 29 EF-Tu.GTP.ala1-tRNA + 2 EF-Tu.GTP.ala2-tRNA + 6 EF-Tu.GTP.arg1-tRNA + 18 EF-Tu.GTP.asn1-tRNA + 21 EF-Tu.GTP.asp1-tRNA + 4 EF-Tu.GTP.cysT-tRNA + 13 EF-Tu.GTP.gln1-tRNA + 2 EF-Tu.GTP.gln2-tRNA + 22 EF-Tu.GTP.glu1-tRNA + 31 EF-Tu.GTP.gly1-tRNA + 13 EF-Tu.GTP.hisR-tRNA + 21 EF-Tu.GTP.ile1-tRNA + 26 EF-Tu.GTP.leu1-tRNA + EF-Tu.GTP.leu2-tRNA + 25 EF-Tu.GTP.lys1-tRNA + 7 EF-Tu.GTP.met1-tRNA + 13 EF-Tu.GTP.phe1-tRNA + 13 EF-Tu.GTP.pro1-tRNA + EF-Tu.GTP.pro2-tRNA + EF-Tu.GTP.proM-tRNA + 8 EF-Tu.GTP.ser1-tRNA + 11 EF-Tu.GTP.ser2-tRNA + EF-Tu.GTP.ser3-tRNA + 5 EF-Tu.GTP.serV-tRNA + 10 EF-Tu.GTP.thr1-tRNA + 7 EF-Tu.GTP.thr2-tRNA + 4 EF-Tu.GTP.trpT-tRNA + 13 EF-Tu.GTP.tyr1-tRNA + 15 EF-Tu.GTP.val1-tRNA + EF-Tu.GTP.val2-tRNA + 14 EF-Tu.GTP.val3-tRNA + 1790 mg2 + rib_ini_b2925_1 → rib_70_elo1_b2925_1_cplx | several | - | - | -
tl_elo_b2925_1_rib2 | 357 H2O + rib_70_elo1_b2925_1_cplx → 357 EF-G.GDP + 357 EF-Tu.GDP + 29 ala1_tRNA + 2 ala2_tRNA + 6 arg1_tRNA + 18 asn1_tRNA + 21 asp1_tRNA + 4 cysT_tRNA + fmet_tRNA + 13 gln1_tRNA + 2 gln2_tRNA + 22 glu1_tRNA + 31 gly1_tRNA + 714 H+ + 13 hisR_tRNA + 21 ile1_tRNA + 25 leu1_tRNA + leu2_tRNA + 25 lys1_tRNA + 7 met1_tRNA + 1790 mg2 + 13 phe1_tRNA + 714 Phosphate + 13 pro1_tRNA + pro2_tRNA + proM_tRNA + rib_70_elo2_b2925_1_cplx + 8 ser1_tRNA + 11 ser2_tRNA + ser3_tRNA + 5 serV_tRNA + 10 thr1_tRNA + 7 thr2_tRNA + 4 trpT_tRNA + 13 tyr1_tRNA + 15 val1_tRNA + val2_tRNA + 14 val3_tRNA | several | - | - | -
tl_elo_b2925_21_rib1 | 7518 EF-G.GTP + 609 EF-Tu.GTP.ala1-tRNA + 42 EF-Tu.GTP.ala2-tRNA + 126 EF-Tu.GTP.arg1-tRNA + 378 EF-Tu.GTP.asn1-tRNA + 441 EF-Tu.GTP.asp1-tRNA + 84 EF-Tu.GTP.cysT-tRNA + 273 EF-Tu.GTP.gln1-tRNA + 42 EF-Tu.GTP.gln2-tRNA + 462 EF-Tu.GTP.glu1-tRNA + 651 EF-Tu.GTP.gly1-tRNA + 273 EF-Tu.GTP.hisR-tRNA + 441 EF-Tu.GTP.ile1-tRNA + 546 EF-Tu.GTP.leu1-tRNA + 21 EF-Tu.GTP.leu2-tRNA + 525 EF-Tu.GTP.lys1-tRNA + 147 EF-Tu.GTP.met1-tRNA + 273 EF-Tu.GTP.phe1-tRNA + 273 EF-Tu.GTP.pro1-tRNA + 21 EF-Tu.GTP.pro2-tRNA + 21 EF-Tu.GTP.proM-tRNA + 168 EF-Tu.GTP.ser1-tRNA + 231 EF-Tu.GTP.ser2-tRNA + 21 EF-Tu.GTP.ser3-tRNA + 105 EF-Tu.GTP.serV-tRNA + 210 EF-Tu.GTP.thr1-tRNA + 147 EF-Tu.GTP.thr2-tRNA + 84 EF-Tu.GTP.trpT-tRNA + 273 EF-Tu.GTP.tyr1-tRNA + 315 EF-Tu.GTP.val1-tRNA + 21 EF-Tu.GTP.val2-tRNA + 294 EF-Tu.GTP.val3-tRNA + 37590 mg2 + rib_ini_b2925_21 → rib_70_elo1_b2925_21_cplx | several | - | - | -
tl_elo_b2925_21_rib2 | 7497 H2O + rib_70_elo1_b2925_21_cplx → 7497 EF-G.GDP + 7497 EF-Tu.GDP + 609 ala1_tRNA + 42 ala2_tRNA + 126 arg1_tRNA + 378 asn1_tRNA + 441 asp1_tRNA + 84 cysT_tRNA + 21 fmet_tRNA + 273 gln1_tRNA + 42 gln2_tRNA + 462 glu1_tRNA + 651 gly1_tRNA + 14994 H+ + 273 hisR_tRNA + 441 ile1_tRNA + 525 leu1_tRNA + 21 leu2_tRNA + 525 lys1_tRNA + 147 met1_tRNA + 37590 mg2 + 273 phe1_tRNA + 14994 Phosphate + 273 pro1_tRNA + 21 pro2_tRNA + 21 proM_tRNA + rib_70_elo2_b2925_21_cplx + 168 ser1_tRNA + 231 ser2_tRNA + 21 ser3_tRNA + 105 serV_tRNA + 210 thr1_tRNA + 147 thr2_tRNA + 84 trpT_tRNA + 273 tyr1_tRNA + 315 val1_tRNA + 21 val2_tRNA + 294 val3_tRNA | several | - | - | -
tl_elo_b2926_11_rib1 | 4246 EF-G.GTP + 517 EF-Tu.GTP.ala1-tRNA + 11 EF-Tu.GTP.ala2-tRNA + 143 EF-Tu.GTP.arg1-tRNA + 143 EF-Tu.GTP.asn1-tRNA + 319 EF-Tu.GTP.asp1-tRNA + 33 EF-Tu.GTP.cysT-tRNA + 44 EF-Tu.GTP.gln1-tRNA + 22 EF-Tu.GTP.gln2-tRNA + 286 EF-Tu.GTP.glu1-tRNA + 330 EF-Tu.GTP.gly1-tRNA + 22 EF-Tu.GTP.glyU-tRNA + 44 EF-Tu.GTP.hisR-tRNA + 242 EF-Tu.GTP.ile1-tRNA + 396 EF-Tu.GTP.leu1-tRNA + 44 EF-Tu.GTP.leuU-tRNA + 341 EF-Tu.GTP.lys1-tRNA + 55 EF-Tu.GTP.met1-tRNA + 165 EF-Tu.GTP.phe1-tRNA + 110 EF-Tu.GTP.pro1-tRNA + 33 EF-Tu.GTP.pro2-tRNA + 11 EF-Tu.GTP.proM-tRNA + 88 EF-Tu.GTP.ser1-tRNA + 121 EF-Tu.GTP.ser2-tRNA + 22 EF-Tu.GTP.serV-tRNA + 143 EF-Tu.GTP.thr1-tRNA + 77 EF-Tu.GTP.thr2-tRNA + 11 EF-Tu.GTP.trpT-tRNA + 66 EF-Tu.GTP.tyr1-tRNA + 209 EF-Tu.GTP.val1-tRNA + 198 EF-Tu.GTP.val3-tRNA + 21230 mg2 + rib_ini_b2926_11 → rib_70_elo1_b2926_11_cplx | several | - | - | -
tl_elo_b2926_11_rib2 | 4235 H2O + rib_70_elo1_b2926_11_cplx → 4235 EF-G.GDP + 4235 EF-Tu.GDP + 517 ala1_tRNA + 11 ala2_tRNA + 143 arg1_tRNA + 143 asn1_tRNA + 319 asp1_tRNA + 33 cysT_tRNA + 11 fmet_tRNA + 44 gln1_tRNA + 22 gln2_tRNA + 286 glu1_tRNA + 330 gly1_tRNA + 22 glyU_tRNA + 8470 H+ + 44 hisR_tRNA + 242 ile1_tRNA + 396 leu1_tRNA + 44 leuU_tRNA + 330 lys1_tRNA + 55 met1_tRNA + 21230 mg2 + 165 phe1_tRNA + 8470 Phosphate + 110 pro1_tRNA + 33 pro2_tRNA + 11 proM_tRNA + rib_70_elo2_b2926_11_cplx + 88 ser1_tRNA + 121 ser2_tRNA + 22 serV_tRNA + 143 thr1_tRNA + 77 thr2_tRNA + 11 trpT_tRNA + 66 tyr1_tRNA + 209 val1_tRNA + 198 val3_tRNA | several | - | - | -
tl_elo_b2926_1_rib1 | 386 EF-G.GTP + 47 EF-Tu.GTP.ala1-tRNA + EF-Tu.GTP.ala2-tRNA + 13 EF-Tu.GTP.arg1-tRNA + 13 EF-Tu.GTP.asn1-tRNA + 29 EF-Tu.GTP.asp1-tRNA + 3 EF-Tu.GTP.cysT-tRNA + 4 EF-Tu.GTP.gln1-tRNA + 2 EF-Tu.GTP.gln2-tRNA + 26 EF-Tu.GTP.glu1-tRNA + 30 EF-Tu.GTP.gly1-tRNA + 2 EF-Tu.GTP.glyU-tRNA + 4 EF-Tu.GTP.hisR-tRNA + 22 EF-Tu.GTP.ile1-tRNA + 36 EF-Tu.GTP.leu1-tRNA + 4 EF-Tu.GTP.leuU-tRNA + 31 EF-Tu.GTP.lys1-tRNA + 5 EF-Tu.GTP.met1-tRNA + 15 EF-Tu.GTP.phe1-tRNA + 10 EF-Tu.GTP.pro1-tRNA + 3 EF-Tu.GTP.pro2-tRNA + EF-Tu.GTP.proM-tRNA + 8 EF-Tu.GTP.ser1-tRNA + 11 EF-Tu.GTP.ser2-tRNA + 2 EF-Tu.GTP.serV-tRNA + 13 EF-Tu.GTP.thr1-tRNA + 7 EF-Tu.GTP.thr2-tRNA + EF-Tu.GTP.trpT-tRNA + 6 EF-Tu.GTP.tyr1-tRNA + 19 EF-Tu.GTP.val1-tRNA + 18 EF-Tu.GTP.val3-tRNA + 1930 mg2 + rib_ini_b2926_1 → rib_70_elo1_b2926_1_cplx | several | - | - | -
tl_elo_b2926_1_rib2 | 385 H2O + rib_70_elo1_b2926_1_cplx → 385 EF-G.GDP + 385 EF-Tu.GDP + 47 ala1_tRNA + ala2_tRNA + 13 arg1_tRNA + 13 asn1_tRNA + 29 asp1_tRNA + 3 cysT_tRNA + fmet_tRNA + 4 gln1_tRNA + 2 gln2_tRNA + 26 glu1_tRNA + 30 gly1_tRNA + 2 glyU_tRNA + 770 H+ + 4 hisR_tRNA + 22 ile1_tRNA + 36 leu1_tRNA + 4 leuU_tRNA + 30 lys1_tRNA + 5 met1_tRNA + 1930 mg2 + 15 phe1_tRNA + 770 Phosphate + 10 pro1_tRNA + 3 pro2_tRNA + proM_tRNA + rib_70_elo2_b2926_1_cplx + 8 ser1_tRNA + 11 ser2_tRNA + 2 serV_tRNA + 13 thr1_tRNA + 7 thr2_tRNA + trpT_tRNA + 6 tyr1_tRNA + 19 val1_tRNA + 18 val3_tRNA | several | - | - | -
tl_elo_b2926_22_rib1 | 8492 EF-G.GTP + 1034 EF-Tu.GTP.ala1-tRNA + 22 EF-Tu.GTP.ala2-tRNA + 286 EF-Tu.GTP.arg1-tRNA + 286 EF-Tu.GTP.asn1-tRNA + 638 EF-Tu.GTP.asp1-tRNA + 66 EF-Tu.GTP.cysT-tRNA + 88 EF-Tu.GTP.gln1-tRNA + 44 EF-Tu.GTP.gln2-tRNA + 572 EF-Tu.GTP.glu1-tRNA + 660 EF-Tu.GTP.gly1-tRNA + 44 EF-Tu.GTP.glyU-tRNA + 88 EF-Tu.GTP.hisR-tRNA + 484 EF-Tu.GTP.ile1-tRNA + 792 EF-Tu.GTP.leu1-tRNA + 88 EF-Tu.GTP.leuU-tRNA + 682 EF-Tu.GTP.lys1-tRNA + 110 EF-Tu.GTP.met1-tRNA + 330 EF-Tu.GTP.phe1-tRNA + 220 EF-Tu.GTP.pro1-tRNA + 66 EF-Tu.GTP.pro2-tRNA + 22 EF-Tu.GTP.proM-tRNA + 176 EF-Tu.GTP.ser1-tRNA + 242 EF-Tu.GTP.ser2-tRNA + 44 EF-Tu.GTP.serV-tRNA + 286 EF-Tu.GTP.thr1-tRNA + 154 EF-Tu.GTP.thr2-tRNA + 22 EF-Tu.GTP.trpT-tRNA + 132 EF-Tu.GTP.tyr1-tRNA + 418 EF-Tu.GTP.val1-tRNA + 396 EF-Tu.GTP.val3-tRNA + 42460 mg2 + rib_ini_b2926_22 → rib_70_elo1_b2926_22_cplx | several | - | - | -
tl_elo_b2926_22_rib2 | 8470 H2O + rib_70_elo1_b2926_22_cplx → 8470 EF-G.GDP + 8470 EF-Tu.GDP + 1034 ala1_tRNA + 22 ala2_tRNA + 286 arg1_tRNA + 286 asn1_tRNA + 638 asp1_tRNA + 66 cysT_tRNA + 22 fmet_tRNA + 88 gln1_tRNA + 44 gln2_tRNA + 572 glu1_tRNA + 660 gly1_tRNA + 44 glyU_tRNA + 16940 H+ + 88 hisR_tRNA + 484 ile1_tRNA + 792 leu1_tRNA + 88 leuU_tRNA + 660 lys1_tRNA + 110 met1_tRNA + 42460 mg2 + 330 phe1_tRNA + 16940 Phosphate + 220 pro1_tRNA + 66 pro2_tRNA + 22 proM_tRNA + rib_70_elo2_b2926_22_cplx + 176 ser1_tRNA + 242 ser2_tRNA + 44 serV_tRNA + 286 thr1_tRNA + 154 thr2_tRNA + 22 trpT_tRNA + 132 tyr1_tRNA + 418 val1_tRNA + 396 val3_tRNA | several | - | - | -
tl_elo_b2927_19_rib1 | 6422 EF-G.GTP + 513 EF-Tu.GTP.ala1-tRNA + 190 EF-Tu.GTP.ala2-tRNA + 380 EF-Tu.GTP.arg1-tRNA + 19 EF-Tu.GTP.argW-tRNA + 57 EF-Tu.GTP.argX-tRNA + 266 EF-Tu.GTP.asn1-tRNA + 456 EF-Tu.GTP.asp1-tRNA + 76 EF-Tu.GTP.cysT-tRNA + 76 EF-Tu.GTP.gln1-tRNA + 152 EF-Tu.GTP.gln2-tRNA + 285 EF-Tu.GTP.glu1-tRNA + 361 EF-Tu.GTP.gly1-tRNA + 19 EF-Tu.GTP.glyT-tRNA + 38 EF-Tu.GTP.glyU-tRNA + 266 EF-Tu.GTP.hisR-tRNA + 342 EF-Tu.GTP.ile1-tRNA + 76 EF-Tu.GTP.ile2-tRNA + 133 EF-Tu.GTP.leu1-tRNA + 171 EF-Tu.GTP.leu2-tRNA + 152 EF-Tu.GTP.leuU-tRNA + 57 EF-Tu.GTP.leuZ-tRNA + 190 EF-Tu.GTP.lys1-tRNA + 76 EF-Tu.GTP.met1-tRNA + 228 EF-Tu.GTP.phe1-tRNA + 76 EF-Tu.GTP.pro1-tRNA + 57 EF-Tu.GTP.pro2-tRNA + 38 EF-Tu.GTP.proL-tRNA + 19 EF-Tu.GTP.proM-tRNA + 95 EF-Tu.GTP.ser1-tRNA + 38 EF-Tu.GTP.ser2-tRNA + 38 EF-Tu.GTP.ser3-tRNA + 38 EF-Tu.GTP.serT-tRNA + 114 EF-Tu.GTP.serV-tRNA + 209 EF-Tu.GTP.thr1-tRNA + 57 EF-Tu.GTP.thr2-tRNA + 133 EF-Tu.GTP.thr3-tRNA + 38 EF-Tu.GTP.thrU-tRNA + 76 EF-Tu.GTP.trpT-tRNA + 133 EF-Tu.GTP.tyr1-tRNA + 342 EF-Tu.GTP.val1-tRNA + 171 EF-Tu.GTP.val2-tRNA + 171 EF-Tu.GTP.val3-tRNA + 32110 mg2 + rib_ini_b2927_19 → rib_70_elo1_b2927_19_cplx | several | - | - | -
tl_elo_b2927_19_rib2 | 6403 H2O + rib_70_elo1_b2927_19_cplx → 6403 EF-G.GDP + 6403 EF-Tu.GDP + 513 ala1_tRNA + 190 ala2_tRNA + 380 arg1_tRNA + 57 argX_tRNA + 266 asn1_tRNA + 456 asp1_tRNA + 76 cysT_tRNA + 19 fmet_tRNA + 76 gln1_tRNA + 152 gln2_tRNA + 285 glu1_tRNA + 361 gly1_tRNA + 19 glyT_tRNA + 38 glyU_tRNA + 12806 H+ + 266 hisR_tRNA + 342 ile1_tRNA + 76 ile2_tRNA + 133 leu1_tRNA + 171 leu2_tRNA + 152 leuU_tRNA + 57 leuZ_tRNA + 190 lys1_tRNA + 76 met1_tRNA + 32110 mg2 + 228 phe1_tRNA + 12806 Phosphate + 76 pro1_tRNA + 57 pro2_tRNA + 38 proL_tRNA + 19 proM_tRNA + rib_70_elo2_b2927_19_cplx + 95 ser1_tRNA + 38 ser2_tRNA + 38 ser3_tRNA + 38 serT_tRNA + 114 serV_tRNA + 209 thr1_tRNA + 57 thr2_tRNA + 133 thr3_tRNA + 38 thrU_tRNA + 76 trpT_tRNA + 133 tyr1_tRNA + 342 val1_tRNA + 171 val2_tRNA + 171 val3_tRNA | several | - | - | -
tl_elo_b2927_1_rib1 | 338 EF-G.GTP + 27 EF-Tu.GTP.ala1-tRNA + 10 EF-Tu.GTP.ala2-tRNA + 20 EF-Tu.GTP.arg1-tRNA + EF-Tu.GTP.argW-tRNA + 3 EF-Tu.GTP.argX-tRNA + 14 EF-Tu.GTP.asn1-tRNA + 24 EF-Tu.GTP.asp1-tRNA + 4 EF-Tu.GTP.cysT-tRNA + 4 EF-Tu.GTP.gln1-tRNA + 8 EF-Tu.GTP.gln2-tRNA + 15 EF-Tu.GTP.glu1-tRNA + 19 EF-Tu.GTP.gly1-tRNA + EF-Tu.GTP.glyT-tRNA + 2 EF-Tu.GTP.glyU-tRNA + 14 EF-Tu.GTP.hisR-tRNA + 18 EF-Tu.GTP.ile1-tRNA + 4 EF-Tu.GTP.ile2-tRNA + 7 EF-Tu.GTP.leu1-tRNA + 9 EF-Tu.GTP.leu2-tRNA + 8 EF-Tu.GTP.leuU-tRNA + 3 EF-Tu.GTP.leuZ-tRNA + 10 EF-Tu.GTP.lys1-tRNA + 4 EF-Tu.GTP.met1-tRNA + 12 EF-Tu.GTP.phe1-tRNA + 4 EF-Tu.GTP.pro1-tRNA + 3 EF-Tu.GTP.pro2-tRNA + 2 EF-Tu.GTP.proL-tRNA + EF-Tu.GTP.proM-tRNA + 5 EF-Tu.GTP.ser1-tRNA + 2 EF-Tu.GTP.ser2-tRNA + 2 EF-Tu.GTP.ser3-tRNA + 2 EF-Tu.GTP.serT-tRNA + 6 EF-Tu.GTP.serV-tRNA + 11 EF-Tu.GTP.thr1-tRNA + 3 EF-Tu.GTP.thr2-tRNA + 7 EF-Tu.GTP.thr3-tRNA + 2 EF-Tu.GTP.thrU-tRNA + 4 EF-Tu.GTP.trpT-tRNA + 7 EF-Tu.GTP.tyr1-tRNA + 18 EF-Tu.GTP.val1-tRNA + 9 EF-Tu.GTP.val2-tRNA + 9 EF-Tu.GTP.val3-tRNA + 1690 mg2 + rib_ini_b2927_1 → rib_70_elo1_b2927_1_cplx | several | - | - | -
tl_elo_b2927_1_rib2 | 337 H2O + rib_70_elo1_b2927_1_cplx → 337 EF-G.GDP + 337 EF-Tu.GDP + 27 ala1_tRNA + 10 ala2_tRNA + 20 arg1_tRNA + 3 argX_tRNA + 14 asn1_tRNA + 24 asp1_tRNA + 4 cysT_tRNA + fmet_tRNA + 4 gln1_tRNA + 8 gln2_tRNA + 15 glu1_tRNA + 19 gly1_tRNA + glyT_tRNA + 2 glyU_tRNA + 674 H+ + 14 hisR_tRNA + 18 ile1_tRNA + 4 ile2_tRNA + 7 leu1_tRNA + 9 leu2_tRNA + 8 leuU_tRNA + 3 leuZ_tRNA + 10 lys1_tRNA + 4 met1_tRNA + 1690 mg2 + 12 phe1_tRNA + 674 Phosphate + 4 pro1_tRNA + 3 pro2_tRNA + 2 proL_tRNA + proM_tRNA + rib_70_elo2_b2927_1_cplx + 5 ser1_tRNA + 2 ser2_tRNA + 2 ser3_tRNA + 2 serT_tRNA + 6 serV_tRNA + 11 thr1_tRNA + 3 thr2_tRNA + 7 thr3_tRNA + 2 thrU_tRNA + 4 trpT_tRNA + 7 tyr1_tRNA + 18 val1_tRNA + 9 val2_tRNA + 9 val3_tRNA | several | - | - | -